One subsystem of AGORA2 Streptococcus mutans A19, a genome-scale metabolic model of Streptococcus mutans A19, version 2.01: 4 reactions and 3 genes.

1. Chloramphenicol Microbiota nitroreduction
   Chloramphenicol + H+ + NADPH <=> H2O + NADP+ + Nitrosochloramphenicol  (cytosol)
   Genes: 857136.3.617.peg or 857136.3.737.peg

2. Clonazepam Microbiota nitroreduction
   Clonazepam + 3 H+ + 3 NADPH <=> 7-Aminoclonazepam + 2 H2O + 3 NADP+  (cytosol)
   Genes: 857136.3.617.peg or 857136.3.737.peg

3. Cytidine Deaminase (Gemcitabine)
   Gemcitabine + H2O + H+ => 2,2-Difluorodeoxyuridine + Ammonium  (cytosol)
   Genes: 857136.3.251.peg

4. Nitrazepam Microbiota nitroreduction
   3 H+ + 3 NADPH + Nitrazepam, Benzalin, Neozepam <=> 7-Amino Nitrozepam + 2 H2O + 3 NADP+  (cytosol)
   Genes: 857136.3.617.peg or 857136.3.737.peg

Subsystem: Drug metabolism